AGORA2 Blautia nov ERR1022435: Galactose metabolism
Organism: Blautia nov ERR1022435
6 reactions and 10 genes.

1. 6-phospho-beta-galactosidase (6PGALSZ2i), EC 3.2.1.85
   H2O + Lactose 6-phosphate <-> 6-Phospho-D-galactose + beta D-glucose  (cytosol)
   Genes: ERR1022435.contigs.RAST.CDS.259

2. Galactitol-1-phosphate dehydrogenase (GLTPD), EC 1.1.1.251
   Galactitol 1-phosphate + NAD+ <-> H+ + NADH + D-Tagatose 6-phosphate  (cytosol)
   Genes: ERR1022435.contigs.RAST.CDS.3263

3. b-galactosidase (LACZ), EC 3.2.1.23
   H2O + Lactose -> D-Galactose + D-glucose  (cytosol)
   Genes: ERR1022435.contigs.RAST.CDS.2991 or ERR1022435.contigs.RAST.CDS.1754 or ERR1022435.contigs.RAST.CDS.167 or ERR1022435.contigs.RAST.CDS.168

4. Galactokinase (GALK), EC 2.7.1.6
   ATP + D-Galactose -> ADP + D-galactopyranose 1-phosphate + H+  (cytosol)
   Genes: ERR1022435.contigs.RAST.CDS.3383

5. Galactose-1-Phosphate Uridylyltransferase (GALT), EC 2.7.7.10, 2.7.7.64
   D-galactopyranose 1-phosphate + H+ + UTP <-> Diphosphate + UDP-D-galactose(2-)  (cytosol)
   Genes: ERR1022435.contigs.RAST.CDS.515

6. UDPglucose 4-Epimerase (UDPG4E), EC 5.1.3.2
   UDPglucose <-> UDP-D-galactose(2-)  (cytosol)
   Genes: ERR1022435.contigs.RAST.CDS.1140 or ERR1022435.contigs.RAST.CDS.3425